585528.19 (emmamglass/Gardnerella_Pangenome): D-Glutamine and D-glutamate metabolism
Organism: Gardnerella vaginalis ATCC 14018 = JCM 11026
3 reactions and 4 genes.
The model file names no subsystems; reactions are grouped by the subsystem or pathway that their identifiers have in BiGG, VMH, KEGG or MetaCyc, so a group may be only a fragment of its pathway.
Gene identifiers with a prefix, such as gvg:HMPREF0421_20475, appear to be sequence matches in KEGG and can belong to other species.

reaction | equation | compartment | EC | gene rule | PMID
rxn02286_c: UDP-N-acetylmuramate:L-alanine ligase (ADP-forming) | UDP-MurNAc + ATP + L-Alanine => ADP + Phosphate + H+ + UDP-N-acetylmuramoyl-L-alanine | cytosol | 6.3.2.8 | gvg:HMPREF0421_20475 | -
rxn02008_c: UDP-N-acetylmuramoyl-L-alanine:D-glutamate ligase(ADP-forming) | UDP-N-acetylmuramoyl-L-alanine + D-Glutamate + ATP => UDP-N-acetylmuramoyl-L-alanyl-D-glutamate + ADP + Phosphate + H+ | cytosol | 6.3.2.9 | gvg:HMPREF0421_20472 or teh:GKE56_06805 | -
rxn00193_c: Glutamate Racemase | L-Glutamate <=> D-Glutamate | cytosol | 5.1.1.3 | gvg:HMPREF0421_20490 | -

Genes: gvg:HMPREF0421_20472, teh:GKE56_06805, gvg:HMPREF0421_20475, gvg:HMPREF0421_20490